Peptide metabolism in an organism or community that the file does not name
Subsystem of iEint (maureencarey/paradigm), a genome-scale metabolic model of an organism or community that the file does not name. It holds 7 reactions.
The model file names no subsystems; reactions are grouped by the subsystem or pathway that their identifiers have in BiGG, VMH, KEGG or MetaCyc, so a group may be only a fragment of its pathway.

1. Metabolism (Formation/Degradation) of ArgSerSer
   Arginyl-Seryl-Serine + 2 H2O => L-Arginine + 2 L-Serine  (cytoplasm)

2. Metabolism (Formation/Degradation) of LeuLeuTrp
   2 H2O + Leucyl-Leucyl-Tryptophan => 2 L-Leucine + L-Tryptophan  (cytoplasm)

3. Metabolism (Formation/Degradation) of HisLysIle
   2 H2O + Histidyl-Lysyl-Isoleucine => L-Histidine + L-Isoleucine + L-Lysine  (cytoplasm)

4. Metabolism (Formation/Degradation) of LystyrIle
   2 H2O + Lysyl-Tyrosyl-Isoleucine => L-Isoleucine + L-Lysine + L-Tyrosine  (cytoplasm)

5. Metabolism (Formation/Degradation) of IleArgIle
   2 H2O + Isoleucyl-Arginyl-Isoleucine => L-Arginine + 2 L-Isoleucine  (cytoplasm)

6. Metabolism (Formation/Degradation) of ValLeuPhe
   2 H2O + Valyl-Leucyl-Phenylalanine => L-Leucine + L-Phenylalanine + L-Valine  (cytoplasm)

7. Metabolism (Formation/Degradation) of LysLysLys
   2 H2O + Lysyl-Lysyl-Lysine => 3 L-Lysine  (cytoplasm)